AGORA2 Lactobacillus paracasei subsp paracasei Lpp49: Respiration
Organism: Lactobacillus paracasei subsp paracasei Lpp49
14 reactions and 21 genes.
Reactions are grouped by the subsystem they have in other AGORA2 strains.

1. ATP synthase (four protons for one ATP), EC 3.6.3.14
   ADP [cytoplasm] + 4 proton [extracellular] + hydrogenphosphate [cytoplasm] → ATP [cytoplasm] + Water [cytoplasm] + 3 proton [cytoplasm]
   Genes: unknown genes and LPP49_RS02540 and unknown gene and LPP49_RS02530 and LPP49_RS02525 and unknown gene and (LPP49_RS02545 or WP_003564973.1) and LPP49_RS02535
   MetaNetX MNXR81785

2. cytochrome oxidase bd (ubiquinol-8: 2 protons), EC 1.10.3.14
   2 proton [cytoplasm] + 0.5 O2 [cytoplasm] + Ubiquinol-8 [cytoplasm] → Water [cytoplasm] + 2 proton [extracellular] + Ubiquinone-8 [cytoplasm]
   Genes: 1256213.3.156_19.peg or 1256213.3.157_17.peg or 1256213.3.429.peg or 1256213.3.430_17.peg
   MetaNetX MNXR55178

3. Fe2 NAD oxidoreductase
   2 Fe2+ + proton + Nicotinamide adenine dinucleotide ⇌ 2 Fe3+ + Nicotinamide adenine dinucleotide - reduced  (cytoplasm)
   Genes: LPP49_RS13460
   MetaNetX MNXR7459

4. flavin reductase (NAD), EC 1.5.1.36, 1.5.1.41
   proton + Nicotinamide adenine dinucleotide - reduced + Riboflavin → Nicotinamide adenine dinucleotide + Reduced riboflavin  (cytoplasm)
   Genes: LPP49_RS09060
   MetaNetX MNXR82867

5. ferredoxin oxidoreductase, EC 1.18.1.2
   Reduced ferredoxin + Nicotinamide adenine dinucleotide phosphate ⇌ Oxidized ferredoxin + proton + Nicotinamide adenine dinucleotide phosphate - reduced  (cytoplasm)
   Genes: WP_016370827.1
   MetaNetX MNXR2293

6. hydrogenase (ubiquinone-8: 2 protons), EC 1.12.99.6
   Hydrogen [cytoplasm] + 2 proton [cytoplasm] + Ubiquinone-8 [cytoplasm] → 2 proton [extracellular] + Ubiquinol-8 [cytoplasm]
   Genes: unknown genes and (LPP49_RS11905 or WP_003571231.1 or WP_003568469.1 or LPP49_RS13190) and unknown genes
   MetaNetX MNXR69266

7. NADH dehydrogenase (ubiquinone-8 ), EC 1.6.5.3
   proton + Nicotinamide adenine dinucleotide - reduced + Ubiquinone-8 → Nicotinamide adenine dinucleotide + Ubiquinol-8  (cytoplasm)
   Genes: WP_003567189.1
   MetaNetX MNXR83430

8. NADH dehydrogenase (ubiquinone-8 & 3.5 protons), EC 1.6.5.3
   4.5 proton [cytoplasm] + Nicotinamide adenine dinucleotide - reduced [cytoplasm] + Ubiquinone-8 [cytoplasm] → 3.5 proton [extracellular] + Nicotinamide adenine dinucleotide [cytoplasm] + Ubiquinol-8 [cytoplasm]
   Genes: WP_003584805.1 or WP_016382636.1
   MetaNetX MNXR83431

9. NADH dehydrogenase (demethylmenaquinone-8 & 2.8 protons), EC 1.6.5.3
   2-Demethylmenaquinone 8 [cytoplasm] + 3.8 proton [cytoplasm] + Nicotinamide adenine dinucleotide - reduced [cytoplasm] → 2-Demethylmenaquinol 8 [cytoplasm] + 2.8 proton [extracellular] + Nicotinamide adenine dinucleotide [cytoplasm]
   Genes: WP_016382636.1 or WP_003584805.1
   MetaNetX MNXR69517

10. NADH dehydrogenase (demethylmenaquinone-8 & 0 protons), EC 1.6.5.3
   2-Demethylmenaquinone 8 + proton + Nicotinamide adenine dinucleotide - reduced → 2-Demethylmenaquinol 8 + Nicotinamide adenine dinucleotide  (cytoplasm)
   Genes: WP_003567189.1
   MetaNetX MNXR26765

11. sn-glycerol 3-phosphate:quinone oxidoreductase
   Glycerol 3-phosphate + Chinone ⇌ Dihydroxyacetone phosphate + Hydroquinone  (cytoplasm)
   Genes: WP_016382683.1

12. cytochrome oxidase bd (menaquinol-8: 2 protons), EC 1.10.3.12
   2 proton [cytoplasm] + Menaquinol 8 [cytoplasm] + 0.5 O2 [cytoplasm] → Water [cytoplasm] + 2 proton [extracellular] + Menaquinone 8 [cytoplasm]
   Genes: 1256213.3.156_19.peg or 1256213.3.157_17.peg or 1256213.3.429.peg or 1256213.3.430_17.peg
   MetaNetX MNXR68616

13. NADH dehydrogenase (menaquinone-8 & 0 protons), EC 1.6.5.3
   proton + Menaquinone 8 + Nicotinamide adenine dinucleotide - reduced → Menaquinol 8 + Nicotinamide adenine dinucleotide  (cytoplasm)
   Genes: WP_003567189.1
   MetaNetX MNXR83428

14. NADH dehydrogenase (menaquinone-8 & 2 protons), EC 1.6.5.3
   3 proton [cytoplasm] + Menaquinone 8 [cytoplasm] + Nicotinamide adenine dinucleotide - reduced [cytoplasm] → 2 proton [extracellular] + Menaquinol 8 [cytoplasm] + Nicotinamide adenine dinucleotide [cytoplasm]
   Genes: WP_003584805.1 or WP_016382636.1
   MetaNetX MNXR69516

Genes: LPP49_RS02540, LPP49_RS02530, LPP49_RS02525, LPP49_RS02545, WP_003564973.1, LPP49_RS02535, 1256213.3.156_19.peg, 1256213.3.157_17.peg, 1256213.3.429.peg, 1256213.3.430_17.peg, LPP49_RS13460, LPP49_RS09060, WP_016370827.1, LPP49_RS11905, WP_003571231.1, WP_003568469.1, LPP49_RS13190, WP_003567189.1, WP_003584805.1, WP_016382636.1, WP_016382683.1